Folate biosynthesis in Corynebacterium kroppenstedtii
Subsystem of 2828363.26 (emmamglass/ProbioticsAndWomensHealth), a genome-scale metabolic model of Corynebacterium kroppenstedtii. It holds 12 reactions and 12 genes.
The model file names no subsystems; reactions are grouped by the subsystem or pathway that their identifiers have in BiGG, VMH, KEGG or MetaCyc, so a group may be only a fragment of its pathway.
Identifiers like ckp:ckrop_0517 are KEGG genes, often of other species, which seem to stand in for this genome's matching genes.

1. Aminodeoxychorismate Synthase (rxn20499_c), EC 2.6.1.85
   Chorismate + L-Glutamine <=> ADC + L-Glutamate  (cytosol)
   Genes: ckp:ckrop_0517 or acry:AC20117_02905 or ckp:ckrop_0121

2. 7,8-dihydrofolate synthetase (rxn19488_c), EC 6.3.2.12, 6.3.2.17
   Dihydropteroate + ATP + L-Glutamate => Dihydrofolate + ADP + Phosphate + H+  (cytosol)
   Genes: fba:FIC_00042 or ckp:ckrop_1366

3. Aminodeoxychorismate Lyase (rxn19071_c), EC 4.1.3.38
   ADC => Pyruvate + H+ + ABEE  (cytosol)
   Genes: ckp:ckrop_0388

4. (2-amino-4-hydroxy-7,8-dihydropteridin-6-yl)methyl-diphosphate:4-aminobenzoate 2-amino-4-hydroxydihydropteridine-6-methenyltransferase (rxn30380_c), EC 2.5.1.15
   ABEE + 2-Amino-4-hydroxy-6-hydroxymethyl-7-8-dihydropteridinediphosphate => PPi + Dihydropteroate  (cytosol)
   Genes: ckp:ckrop_1649 or ckp:ckrop_0635

5. 2-Amino-4-hydroxy-6-hydroxymethyl-7,8-dihydropteridine:4- (rxn30369_c), EC 2.5.1.15
   6-hydroxymethyl dihydropterin + ABEE <=> H2O + Dihydropteroate  (cytosol)
   Genes: ckp:ckrop_1649 or ckp:ckrop_0635

6. Gtp 8,9-Hydrolase (rxn00302_c), EC 3.5.4.16
   H2O + GTP => Formamidopyrimidine nucleoside triphosphate + H+  (cytosol)
   Genes: lba:Lebu_1884 or ckp:ckrop_1650

7. Formamidopyrimidine Nucleoside Triphosphate Amidohydrolase (rxn03419_c), EC 3.5.4.16
   H2O + Formamidopyrimidine nucleoside triphosphate <=> Formate + 2,5-Diaminopyrimidine nucleoside triphosphate + H+  (cytosol)
   Genes: lba:Lebu_1884 or ckp:ckrop_1650

8. 2,5-Diaminopyrimidine Nucleoside Triphosphate Mutase (rxn03421_c), EC 3.5.4.16
   2,5-Diaminopyrimidine nucleoside triphosphate <=> 2,5-Diamino-6-(5'-triphosphoryl-3',4'-trihydroxy-2'-oxopentyl)- amino-4-oxopyrimidine  (cytosol)
   Genes: lba:Lebu_1884 or ckp:ckrop_1650

9. 2-Amino-4-Hydroxy-6-(Erythro-1,2,3-Trihydroxypropyl) Dihydropteridine Triphosphate Hydrolase (rxn03174_c), EC 3.5.4.16
   2,5-Diamino-6-(5'-triphosphoryl-3',4'-trihydroxy-2'-oxopentyl)- amino-4-oxopyrimidine => 7,8-Dihydroneopterin 3'-triphosphate + H2O  (cytosol)
   Genes: lba:Lebu_1884 or ckp:ckrop_1650

10. 2-Amino-4-Hydroxy-6-(Erythro-1,2,3-Trihydroxypropyl) Dihydropteridine Triphosphate Phosphohydrolase (Alkaline Optimum) (rxn03167_c), EC 3.1.3.1
   3 H2O + 7,8-Dihydroneopterin 3'-triphosphate => Dihydroneopterin + 3 Phosphate + 2 H+  (cytosol)
   Genes: ckp:ckrop_1799

11. Dihydroneopterin Aldolase (rxn30368_c), EC 4.1.2.25
   Dihydroneopterin <=> Glycolaldehyde + 6-hydroxymethyl dihydropterin  (cytosol)
   Genes: ckp:ckrop_1648

12. 2-amino-4-hydroxy-6-hydroxymethyldihydropteridine diphosphokinase (rxn30396_c), EC 2.7.6.3
   ATP + 6-hydroxymethyl dihydropterin <=> AMP + 2 H+ + 2-Amino-4-hydroxy-6-hydroxymethyl-7-8-dihydropteridinediphosphate  (cytosol)
   Genes: ckp:ckrop_1648

Genes: fba:FIC_00042, ckp:ckrop_1366, ckp:ckrop_0517, acry:AC20117_02905, ckp:ckrop_0121, ckp:ckrop_1649, ckp:ckrop_0635, ckp:ckrop_0388, lba:Lebu_1884, ckp:ckrop_1650, ckp:ckrop_1799, ckp:ckrop_1648